2702.154 (emmamglass/bacterialvaginosis_interactions): Carbon fixation in photosynthetic organisms
Organism: Gardnerella vaginalis
3 reactions and 3 genes.
The model file names no subsystems; reactions are grouped by the subsystem or pathway that their identifiers have in BiGG, VMH, KEGG or MetaCyc, so a group may be only a fragment of its pathway.
Identifiers like gvg:HMPREF0421_20576 are KEGG genes, often of other species, which seem to stand in for this genome's matching genes.

1. D-fructose-6-phosphate D-erythrose-4-phosphate-lyase (adding phosphate, acetyl-phosphate-forming), EC 4.1.2.22
   6-O-phosphonato-beta-D-fructofuranose + Phosphate => Acetylphosphate + D-Erythrose4-phosphate + H2O  (cytosol)
   Genes: gvg:HMPREF0421_20576

2. Transketolase, Putative, EC 2.2.1.1
   D-fructose-6-phosphate + Glyceraldehyde3-phosphate <=> D-Xylulose5-phosphate + D-Erythrose4-phosphate  (cytosol)
   Genes: gvg:HMPREF0421_20791

3. Sedoheptulose 1,7-Bisphosphate D-Glyceraldehyde-3-Phosphate-Lyase, EC 4.1.2.-, 4.1.2.13
   Glycerone-phosphate + D-Erythrose4-phosphate <=> Sedoheptulose 1,7-bisphosphate  (cytosol)
   Genes: gvh:HMPREF9231_1338